sf301 (PaulineGHG/aucomana): lipid IVA biosynthesis
Organism: an organism or community that the file does not name
6 reactions and 6 genes.

- UDP-N-acetyl-α-D-glucosamine + a (3R)-3-hydroxytetradecanoyl-[acp] => UDP-3-O-[(3R)-3-hydroxymyristoyl]-N-acetyl-α-D-glucosamine + a soluble [acyl-carrier protein] in the cytosol. UDP-N-acetylglucosamine acetyltransferase, encoded by SF0171.
- UDP-3-O-[(3R)-3-hydroxymyristoyl]-N-acetyl-α-D-glucosamine + H2O => UDP-3-O-(3-hydroxymyristoyl)-α-D-glucosamine + acetate in the cytosol. UDP-3-O-acyl N-acetylglucosamine deacetylase, encoded by SF0093.
- UDP-3-O-(3-hydroxymyristoyl)-α-D-glucosamine + a (3R)-3-hydroxytetradecanoyl-[acp] => UDP-2-N,3-O-bis[(3R)-3-hydroxytetradecanoyl]-α-D-glucosamine + a soluble [acyl-carrier protein] + H+ in the cytosol. UDP-3-O-(3-hydroxymyristoyl)-glucosamine N-acyltransferase, encoded by SF0169.
- lipid X (E. coli) + UDP-2-N,3-O-bis[(3R)-3-hydroxytetradecanoyl]-α-D-glucosamine => H+ + lipid A disaccharide (E. coli) + UDP in the cytosol. UDP-2,3-bis(3-hydroxytetradecanoyl)-beta-D-glucosamine:2,3-bis-(3-, encoded by SF0172.
- lipid A disaccharide (E. coli) + ATP => H+ + lipid IVA (E. coli) + ADP in the cytosol. ATP:2,3,2',3'-tetrakis(3-hydroxytetradecanoyl)-D-glucosaminyl-beta-, encoded by SF0911.
- H2O + UDP-2-N,3-O-bis[(3R)-3-hydroxytetradecanoyl]-α-D-glucosamine => 2 H+ + lipid X (E. coli) + UMP in the cytosol. UDP-2,3-bis(3-hydroxytetradecanoyl)glucosamine diphosphatase, encoded by SF0455.

Genes: SF0172, SF0455, SF0911, SF0093, SF0169, SF0171